Reactions with no subsystem in Nocardiopsis alba (strain ATCC BAA-2165 / BE74)
Subsystem of Path2Models BMID000000142465, a genome-scale metabolic model of Nocardiopsis alba (strain ATCC BAA-2165 / BE74). It holds 19 reactions and 48 genes.

1. succinate:acceptor oxidoreductase, EC 1.3.99.1
   AH2 + fumarate(2-) ⇌ succinate(2-) + an oxidized electron acceptor  (intracellular)
   Genes: B005_0298 or B005_1097 or B005_1098 or B005_1099

2. O3-acetyl-L-serine:thiosulfate 2-amino-2-carboxyethyltransferase (reducing, L-cysteine-forming), EC 2.5.1.47, 2.5.1.49, 4.2.99.8
   H(+) + thioredoxin + trioxidosulfanidosulfate(1-) + O-acetyl-L-serine zwitterion ⇌ thioredoxin disulfide + acetate + L-cysteine zwitterion + HSO(3)(-)  (intracellular)
   Genes: B005_0388 or B005_3251 or B005_4174 or B005_3972

3. citrate oxaloacetate-lyase (forming acetate from the pro-S carboxymethyl group of citrate), EC 4.1.3.6
   citrate ⇌ acetate + oxaloacetate  (intracellular)
   Genes: B005_0252 or B005_2788 or B005_2438

4. 2-Acetolactate pyruvate-lyase (carboxylating), EC 2.2.1.6
   pyruvate + 2-Hydroxyethyl-ThPP ⇌ H(+) + 2-acetyllactate + Thiamine diphosphate  (intracellular)
   Genes: B005_2998 or B005_2999 or B005_3816

5. methanol:hydrogen-peroxide oxidoreductase, EC 1.11.1.21, 1.11.1.6, 1.11.1.7
   2 H2O + formaldehyde ⇌ methanol + hydrogen peroxide  (intracellular)
   Genes: B005_0217 or B005_4033 or B005_5150

6. citrate hydroxymutase, EC 4.2.1.3
   isocitrate(3-) ⇌ citrate  (intracellular)
   Genes: B005_5398

7. 2-oxoglutarate:[dihydrolipoyllysine-residue succinyltransferase]-lipoyllysine 2-oxidoreductase (decarboxylating, acceptor-succinylating), EC 1.2.4.2
   2 H(+) + 2-oxoglutarate + Enzyme N6-(lipoyl)lysine ⇌ CO(2) + [Dihydrolipoyllysine-residue succinyltransferase] S-succinyldihydrolipoyllysine  (intracellular)
   Genes: B005_0129 or B005_0130 or B005_0131 or B005_0846 or B005_1117 or B005_1773 or B005_2652 or B005_2653

8. pyruvate:NAD+ 2-oxidoreductase (CoA-acetylating), EC 1.2.1.-, 1.2.1.51, 1.2.4.1, 1.8.1.4, 2.3.1.12
   CoA + pyruvate + NAD(+) ⇌ NADH(2-) + CO(2) + acetyl-CoA(4-)  (intracellular)
   Genes: B005_0129 or B005_0197 or B005_0198 or B005_0199 or B005_1117 or B005_1701 or B005_1702 or B005_1703 or B005_1773 or B005_1941 or B005_1942 or B005_1943 or B005_2061 or B005_2062 or B005_2063

9. Acetyl-CoA:carbon-dioxide ligase (ADP-forming), EC 6.4.1.2
   acetyl-CoA(4-) + Carboxybiotin-carboxyl-carrier protein ⇌ malonyl-CoA(5-) + Holo-[carboxylase]  (intracellular)
   Genes: B005_0220 or B005_1111

10. biotin-carboxyl-carrier-protein:carbon-dioxide ligase (ADP-forming), EC 6.3.4.14
   ATP + bicarbonate + Holo-[carboxylase] ⇌ Carboxybiotin-carboxyl-carrier protein + ADP + phosphate  (intracellular)
   Genes: B005_0220 or B005_1111

11. Tetrahydrosarcinapterin + Acetyl-CoA <=> 5-Methyl-H4SPT + CoA + CO, EC 2.3.1.-
   5,6,7,8-tetrahydrosarcinapterin + acetyl-CoA(4-) ⇌ 5-methyltetrahydrosarcinapterin(4-) + CoA + carbon monoxide(1+)  (intracellular)
   Genes: B005_4597

12. 2-Oxoglutarate dehydrogenase complex, EC 1.2.1.52, 1.2.4.2, 1.8.1.4, 2.3.1.61
   CoA + 2-oxoglutarate + NAD(+) ⇌ NADH(2-) + CO(2) + succinyl-CoA(5-)  (intracellular)
   Genes: B005_0129 or B005_0130 or B005_0131 or B005_0846 or B005_1117 or B005_1773 or B005_2652 or B005_2653

13. R09094
   H(+) + formate ⇌ CO(2) + H2  (intracellular)
   Genes: B005_5144 or B005_5145

14. RXN-13158.c, EC 1.1.1.85
   NAD(+) + (2R,3S)-3-isopropylmalate(2-) ⇌ NADH(2-) + CO(2) + 4-methyl-2-oxopentanoate  (intracellular)
   Genes: B005_3008

15. L-Histidinol:NAD+ oxidoreductase, EC 1.1.1.23
   3 H(+) + 2 NADH(2-) + L-histidine zwitterion ⇌ L-histidinol(1+) + H2O + 2 NAD(+)  (intracellular)
   Genes: B005_3833

16. 3-isopropylmalate dehydratase, EC 4.2.1.33
   (2S)-2-isopropylmalate(2-) ⇌ (2R,3S)-3-isopropylmalate(2-)  (intracellular)
   Genes: B005_3028 or B005_3029

17. BIOMASS_REACTION
   glycine + L-tyrosine zwitterion + L-aspartate(1-) + L-lysinium(1+) + L-threonine zwitterion + L-isoleucine zwitterion + L-leucine zwitterion + L-valine zwitterion + L-argininium(1+) + L-asparagine zwitterion + glutamate(1-) + L-glutamine zwitterion + L-proline + L-histidine zwitterion + L-alanine zwitterion + L-serine + L-cysteine zwitterion + L-methionine zwitterion + L-phenylalanine + L-tryptophan zwitterion + AMP + GMP(3-) + CMP + UMP(2-) + dAMP + dGMP(2-) + dCMP(2-) + dTMP + glycogen + ATP → ADP + phosphate + biomass  (biomass)

18. R07465
   2-iminoacetate + C15815 + L-tyrosine zwitterion ⇌ 4-methyl-5-(2-phosphonatooxyethyl)thiazole(2-)  (intracellular)
   Genes: B005_0077

19. R07464
   4-methyl-5-(2-phosphonatooxyethyl)thiazole(2-) ⇌ C15815 + 1-deoxy-D-xylulose 5-phosphate(2-) + L-tyrosine zwitterion  (intracellular)
   Genes: B005_0077